Pathway: D-Amino acid metabolism - Mycobacterium tuberculosis Haarlem
KEGG pathway mtul00470
Organism: Mycobacterium tuberculosis Haarlem (Prokaryotes > Bacteria > Actinomycetota > Mycobacterium)
Genes are placed on KEGG's reference pathway by orthology. The organism may not use every step.
Class: Metabolism > Metabolism of other amino acids

[Reactions]
cis-4-Hydroxy-D-proline => 1-Pyrroline-4-hydroxy-2-carboxylate. cis-4-Hydroxy-D-proline + Oxygen <=> 1-Pyrroline-4-hydroxy-2-carboxylate + Hydrogen peroxide (R04221, EC 1.4.3.3). Catalysed by D-amino-acid oxidase: TBHG_01861.
D-Ornithine => 5-Amino-2-oxopentanoic acid. D-Ornithine + H2O + Oxygen <=> 5-Amino-2-oxopentanoic acid + Ammonia + Hydrogen peroxide (R02457, EC 1.4.3.3). Catalysed by D-amino-acid oxidase: TBHG_01861.
D-Arginine => 5-Guanidino-2-oxopentanoate. D-Arginine + H2O + Oxygen <=> 5-Guanidino-2-oxopentanoate + Ammonia + Hydrogen peroxide (R02923, EC 1.4.3.3). Catalysed by D-amino-acid oxidase: TBHG_01861.
L-Alanine <=> D-Alanine (R00401, EC 5.1.1.1). Catalysed by alanine racemase: TBHG_03360.
D-Alanine => D-Alanyl-D-alanine. ATP + 2 D-Alanine <=> ADP + Orthophosphate + D-Alanyl-D-alanine (R01150, EC 6.3.2.4). Catalysed by D-alanine-D-alanine ligase: TBHG_02911.
D-Glutamine => D-Glutamate. D-Glutamine + H2O <=> D-Glutamate + Ammonia (R01579, EC 3.5.1.2). Catalysed by phosphoribosylformylglycinamidine synthase subunit PurQ / glutaminase: TBHG_00780.
D-Glutamate => UDP-N-acetylmuramoyl-L-alanyl-D-glutamate. ATP + UDP-N-acetylmuramoyl-L-alanine + D-Glutamate <=> ADP + Orthophosphate + UDP-N-acetylmuramoyl-L-alanyl-D-glutamate (R02783, EC 6.3.2.9). Catalysed by UDP-N-acetylmuramoylalanine--D-glutamate ligase: TBHG_02109.
L-Glutamate <=> D-Glutamate (R00260, EC 5.1.1.3). Catalysed by glutamate racemase: TBHG_01325.
D-Proline => 1-Pyrroline-2-carboxylate. D-Proline + Oxygen <=> 1-Pyrroline-2-carboxylate + Hydrogen peroxide (R02894, EC 1.4.3.3). Catalysed by D-amino-acid oxidase: TBHG_01861.
LL-2,6-Diaminoheptanedioate <=> meso-2,6-Diaminoheptanedioate (R02735, EC 5.1.1.7). Catalysed by diaminopimelate epimerase: TBHG_02659.
meso-2,6-Diaminoheptanedioate => L-Lysine. meso-2,6-Diaminoheptanedioate <=> L-Lysine + CO2 (R00451, EC 4.1.1.20). Catalysed by diaminopimelate decarboxylase: TBHG_01278.
